P. pastoris model iMT1026 v3 (ymorningrock/ferulic-acid-tolerance): Citric Acid Cycle
Organism: Komagataella phaffii GS115
24 reactions and 19 genes.

1. Itaconate--CoA ligase (ADP-forming), mitochondrial (ITCOALm), EC 6.2.1.5
   ATP + CoA + Itaconate <-> Phosphate + ADP + Itaconyl-CoA  (mitochondria)
   Genes: PAS_chr2-2_0407 and PAS_chr3_0831

2. succinate dehydrogenase (ubiquinone-6), mitochondrial (SUCD2_u6m), EC 1.3.5.1
   Ubiquinone-6 + Succinate <-> Ubiquinol-6 + Fumarate  (mitochondria)
   Genes: PAS_chr2-2_0283 and PAS_chr3_1111 and PAS_chr1-4_0487 and PAS_chr4_0733

3. fumarase, mitochondrial (FUMm), EC 4.2.1.2
   H2O + Fumarate <-> L-Malate  (mitochondria)
   Genes: PAS_chr3_0647

4. malate dehydrogenase, mitochondrial (MDHm), EC 1.1.1.37
   NAD+ + L-Malate <-> H+ + NADH + Oxaloacetate  (mitochondria)
   Genes: PAS_chr2-1_0238

5. citrate synthase (CSm), EC 2.3.3.1
   H2O + Acetyl-CoA + Oxaloacetate -> H+ + CoA + Citrate  (mitochondria)
   Genes: PAS_chr1-1_0475

6. Aconitate hydratase (ACONTm), EC 4.2.1.3
   Citrate <-> Isocitrate  (mitochondria)
   Genes: PAS_chr1-3_0104 or PAS_chr3_0659

7. Isocitrate dehydrogenase (NAD+) (ICDHxm), EC 1.1.1.41
   NAD+ + Isocitrate -> CO2 + NADH + 2-Oxoglutarate  (mitochondria)
   Genes: PAS_chr2-1_0120 and PAS_chr4_0580

8. oxoglutarate dehydrogenase (lipoamide) (AKGDam), EC 1.2.4.2
   H+ + 2-Oxoglutarate + Lipoamide <-> CO2 + S-Succinyldihydrolipoamide  (mitochondria)
   Genes: PAS_chr2-1_0089 or PAS_chr2-2_0048 or PAS_chr1-3_0094

9. oxoglutarate dehydrogenase (dihydrolipoamide S-succinyltransferase) (AKGDbm), EC 2.3.1.61
   CoA + S-Succinyldihydrolipoamide -> Succinyl-CoA + Dihydrolipoamide  (mitochondria)
   Genes: PAS_chr2-1_0089 or PAS_chr2-2_0048 or PAS_chr1-3_0094

10. Succinate--CoA ligase (ADP-forming) (SUCOASm), EC 6.2.1.4
   ATP + CoA + Succinate <-> Phosphate + ADP + Succinyl-CoA  (mitochondria)
   Genes: PAS_chr2-2_0407 and PAS_chr3_0831

11. 2-Oxogluterate dehydrogenase (AKGDH1), EC 1.2.4.2
   5 H+ + Thiamine diphosphate + 2-Oxoglutarate -> CO2 + 3-Carboxy-1-hydroxypropyl-ThPP  (mitochondria)
   Genes: PAS_chr2-1_0089

12. 2-Oxogluterate dehydrogenase (AKGDH2), EC 1.2.4.2
   3-Carboxy-1-hydroxypropyl-ThPP + Lipoamide -> 4 H+ + Thiamine diphosphate + S-Succinyldihydrolipoamide  (mitochondria)
   Genes: PAS_chr2-1_0089

13. Isocitrate dehydrogenase (NADP+) (ICDHym), EC 1.1.1.42
   NADP + Isocitrate -> CO2 + NADPH + 2-Oxoglutarate  (mitochondria)
   Genes: PAS_chr1-1_0233

14. Isocitrate:NADP+ oxidoreductase (ICDOXSUCm), EC 1.1.1.42
   NAD+ + Isocitrate -> H+ + NADH + Oxalosuccinate  (mitochondria)
   Genes: PAS_chr2-1_0120 and PAS_chr4_0580

15. oxalosuccinate carboxy-lyase (2-oxoglutarate-forming) (OSUCCCLm), EC 1.1.1.42
   H+ + Oxalosuccinate -> CO2 + 2-Oxoglutarate  (mitochondria)
   Genes: PAS_chr2-1_0120 and PAS_chr4_0580

16. aconitase (ACONT), EC 4.2.1.3
   Citrate <-> Isocitrate  (cytosol)
   Genes: PAS_chr1-3_0104

17. Isocitrate:NADP+ oxidoreductase (ICDOXSUC), EC 1.1.1.42
   NADP + Isocitrate -> H+ + NADPH + Oxalosuccinate  (cytosol)
   Genes: PAS_chr2-1_0580 and PAS_chr1-1_0233

18. oxalosuccinate carboxy-lyase (2-oxoglutarate-forming) (OSUCCCL), EC 1.1.1.42
   H+ + Oxalosuccinate -> CO2 + 2-Oxoglutarate  (cytosol)
   Genes: PAS_chr2-1_0580 and PAS_chr1-1_0233

19. isocitrate dehydrogenase (NADP) (ICDHy), EC 1.1.1.42
   NADP + Isocitrate -> CO2 + 2-Oxoglutarate + NADPH  (cytosol)
   Genes: PAS_chr2-1_0580

20. citrate synthase (CSp), EC 2.3.3.1
   H2O + Acetyl-CoA + Oxaloacetate -> CoA + H+ + Citrate  (peroxisome)
   Genes: PAS_chr1-1_0475

21. aconitase (ACONTx), EC 4.2.1.3
   Citrate <-> Isocitrate  (peroxisome)

22. Isocitrate dehydrogenase (NADP+) (ICDHyp), EC 1.1.1.42
   Isocitrate + NADP -> 2-Oxoglutarate + NADPH + CO2  (peroxisome)
   Genes: PAS_chr2-1_0580

23. fumarase (FUM), EC 4.2.1.2
   H2O + Fumarate <-> L-Malate  (cytosol)
   Genes: PAS_chr3_0647

24. malate dehydrogenase (MDH), EC 1.1.1.37
   NAD+ + L-Malate <-> H+ + NADH + Oxaloacetate  (cytosol)
   Genes: PAS_chr4_0815